Glyoxylate and dicarboxylate metabolism in an organism or community that the file does not name
Subsystem of bg11-EX_photon_e:127.48-EX_fe2_e:6.61eminus05-EX_fe3_e:6.02eminus05-wt_24h_30Context_Model (extrevaro/e-merlin), a genome-scale metabolic model of an organism or community that the file does not name. It holds 3 reactions and 6 genes.
The model file names no subsystems; reactions are grouped by the subsystem or pathway that their identifiers have in BiGG, VMH, KEGG or MetaCyc, so a group may be only a fragment of its pathway.

1. Glycolate oxidase, EC 1.1.3.15
   O2 + Glycolate C2H3O3 → Hydrogen peroxide + Glyoxylate  (cytosol)
   Genes: (SGL_RS03315 and SGL_RS04800 and SGL_RS09800) or (SGL_RS03315 and SGL_RS04800 and SGL_RS13765)

2. 2-dehydro-3-deoxy-phosphogluconate aldolase, EC 4.1.3.16, 4.1.3.42
   4 Hydroxy 2 oxoglutarate C5H4O6 ⇌ Pyruvate + Glyoxylate  (cytosol)
   Genes: SGL_RS15700

3. Glyoxylate dehydrogenase, EC 1.2.3.5
   H2O + O2 + Glyoxylate ⇌ H+ + Hydrogen peroxide + Oxalate  (cytosol)
   Genes: SGL_RS11230